Pentose phosphate pathway in Gardnerella vaginalis
Subsystem of 2702.337 (emmamglass/Gardnerella_Pangenome), a genome-scale metabolic model of Gardnerella vaginalis. It holds 14 reactions and 20 genes.
The model file names no subsystems; reactions are grouped by the subsystem or pathway that their identifiers have in BiGG, VMH, KEGG or MetaCyc, so a group may be only a fragment of its pathway.
Gene identifiers with a prefix, such as acac:EYQ97_09265, appear to be sequence matches in KEGG and can belong to other species.

reaction | equation | compartment | EC | gene rule | PMID
rxn33469_c: Ribokinase | D-Ribose + ATP <=> ribose-5-phosphate + ADP + H+ | cytosol | 2.7.1.15 | acac:EYQ97_09265 or gvh:HMPREF9231_0377 or phau:PH4a_17015 or hbo:Hbor_09670 | -
rxn38273_c: 5-phosphoribose pyrophosphorylase | ATP + ribose-5-phosphate <=> AMP + H+ + PRPP | cytosol | 2.7.6.1 | gvh:HMPREF9231_0378 or gvh:HMPREF9231_0708 | -
rxn38284_c: 5-phosphoribose isomerase | ribose-5-phosphate <=> D-Ribulose5-phosphate | cytosol | 5.3.1.6 | gvh:HMPREF9231_1170 | -
rxn38009_c: Phosphogluconate Dehydrogenase (Decarboxylating) | 6-Phospho-D-gluconate + NADP <=> D-Ribulose5-phosphate + NADPH + CO2 | cytosol | 1.1.1.351, 1.1.1.44 | gvg:HMPREF0421_20299 or snu:SPNA45_01674 or gvg:HMPREF0421_21329 | -
rxn28146_c: Erythrose-4-Phosphate Epimerase | D-Ribulose5-phosphate <=> D-Xylulose5-phosphate | cytosol | 5.1.3.1 | gvh:HMPREF9231_0758 | -
rxn01187_c: D-Xylulose 5-Phosphate D-Glyceraldehyde-3-Phosphate-Lyase (Adding Phosphate; Acetyl-Phosphate-Forming) | Phosphate + D-Xylulose5-phosphate => H2O + Glyceraldehyde3-phosphate + Acetylphosphate | cytosol | 4.1.2.22, 4.1.2.9 | gvg:HMPREF0421_20576 | -
rxn33318_c: Transaldolase | Sedoheptulose7-phosphate + Glyceraldehyde3-phosphate <=> D-fructose-6-phosphate + D-Erythrose4-phosphate | cytosol | 2.2.1.2 | gvg:HMPREF0421_20790 | -
rxn27536_c: D-Fructose 6-phosphate:D-glyceraldehyde-3-phosphate glycolaldehyde transferase | D-Xylulose5-phosphate + D-Erythrose4-phosphate <=> Glyceraldehyde3-phosphate + 6-O-phosphonato-beta-D-fructofuranose | cytosol | 2.2.1.1 | apv:Apar_0129 or gva:HMPREF0424_0902 | -
rxn34273_c: Transketolase | D-Xylulose5-phosphate + alpha-D-Ribose 5-phosphate <=> Glyceraldehyde3-phosphate + Sedoheptulose7-phosphate | cytosol | 2.2.1.1 | apv:Apar_0129 or gva:HMPREF0424_0902 | -
rxn01987_c: Deoxyribokinase | deoxyribose-5-phosphate + ADP + H+ <=> Thyminose + ATP | cytosol | 2.7.1.15 | acac:EYQ97_09265 or gvh:HMPREF9231_0377 or phau:PH4a_17015 or hbo:Hbor_09670 | -
rxn34262_c: Phosphoglucomutase | Ribose 1-phosphate <=> alpha-D-Ribose 5-phosphate | cytosol | 5.4.2.2, 5.4.2.7 | stur:STURON_00823 or gva:HMPREF0424_0298 | -
rxn34226_c: Gluconokinase | GLCN + ATP <=> ADP + H+ + 6-Phospho-D-gluconate | cytosol | 2.7.1.12 | gvg:HMPREF0421_20297 | -
rxn19018_c: 6-Phosphogluconolactonase | 6-phospho-D-glucono-1-5-lactone + H2O <=> H+ + 6-Phospho-D-gluconate | cytosol | 3.1.1.31 | gvg:HMPREF0421_21328 | -
rxn38115_c: 6-phosphoglucose dehydrogenase | NADP + beta-D-Glucose 6-phosphate <=> NADPH + H+ + 6-phospho-D-glucono-1-5-lactone | cytosol | 1.1.1.49 | gvg:HMPREF0421_21326 | -